M_xanthus_V5_efflux_P_E_coli_1-3 (BondonMickael/M_xanthus-E_coli-Predation): Reactions with no subsystem (part 2 of 2)
Organism: an organism or community that the file does not name
164 reactions and 208 genes.

80. isohexadecanoyl-CDPdiacylglycerol-serine O-phosphatidyltransferase (rxn10231_c), EC 2.7.8.8
   CDP-1,2-diisohexadecanoylglycerol + L-Serine <=> Diisohexadecanoylphosphatidylserine + CMP + 2 H+  (cytosol)
   Genes: MXAN_1437 and MXAN_2907
   MetaNetX MNXR136227

81. isohexadecanoyl-phosphatidylserine decarboxylase (rxn10237_c), EC 4.1.1.65
   Diisohexadecanoylphosphatidylserine + 2 H+ => Diisohexadecanoylphosphatidylethanolamine + CO2  (cytosol)
   Genes: MXAN_3724
   MetaNetX MNXR136233

82. isohexadecanoyl-CDPdiacylglycerol:sn-glycerol-3-phosphate 3-phosphatidyltransferase (rxn10264_c), EC 2.7.8.5
   CDP-1,2-diisohexadecanoylglycerol + Glycerol-3-phosphate <=> Diisohexadecanoylphosphatidylglycerophosphate + CMP  (cytosol)
   Genes: MXAN_4626
   MetaNetX MNXR136260

83. 14-methyl-3-oxo-hexa-decanoyl-ACP:NADP+ oxidoreductase (rxn05380_c), EC 1.1.1.0
   14-methyl-3-oxo-hexa-decanoyl-ACP + H+ + NADPH <=> 14-methyl-3-hydroxy-hexa-decanoyl-ACP + NADP  (cytosol)
   Genes: MXAN_4770
   MetaNetX MNXR134877

84. 14-methyl-3-hydroxy-hexa-decanoyl-ACP hydro-lyase (rxn05381_c), EC 4.2.1.0
   14-methyl-3-hydroxy-hexa-decanoyl-ACP <=> 14-methyl-trans-hexa-dec-2-enoyl-ACP + H2O  (cytosol)
   Genes: MXAN_6393 and MXAN_4725 and MXAN_6397
   MetaNetX MNXR134878

85. 14-methyl-trans-hexa-dec-2-enoyl-ACP:NAD+ oxidoreductase (A-specific) (rxn05438_c), EC 1.3.1.0
   14-methyl-trans-hexa-dec-2-enoyl-ACP + H+ + NADH => 14-methyl-hexa-decanoyl-ACP + NAD  (cytosol)
   Genes: MXAN_6034
   MetaNetX MNXR134935

86. Poly(glycerol-phosphate) alpha-glucosyltransferase (rxn10193_c), EC 2.4.1.52
   Prenol-45n teichoic acid + 45 UDP-glucose <=> Prenol-45n teichoic acid-glucose substituted + 45 H+ + 45 UDP  (cytosol)
   Genes: MXAN_1030
   MetaNetX MNXR102559

87. NADH:hydrogen-peroxide oxidoreductase (rxn00066_c), EC 1.11.1.1
   H2O2 + H+ + NADH => 2 H2O + NAD  (cytosol)
   Genes: MXAN_1564
   Rhea 18512; KEGG R00090; MetaNetX MNXR101879

88. acyl-CoA dehydrogenase (decanoyl-CoA) (rxn10012_c)
   Decanoyl-CoA + NAD <=> (2E)-Decenoyl-CoA + H+ + NADH  (cytosol)
   Genes: MXAN_3795 and MXAN_5921 and MXAN_3797
   MetaNetX MNXR95312

89. 11-methyl-3-oxo-dodecanoyl-ACP:NADP+ oxidoreductase (rxn05397_c), EC 1.1.1.0
   11-methyl-3-oxo-dodecanoyl-ACP + H+ + NADPH <=> 11-methyl-3-hydroxy-dodecanoyl-ACP + NADP  (cytosol)
   Genes: MXAN_4770
   MetaNetX MNXR134894

90. 11-methyl-3-hydroxy-dodecanoyl-ACP hydro-lyase (rxn05398_c), EC 4.2.1.0
   11-methyl-3-hydroxy-dodecanoyl-ACP <=> 11-methyl-trans-dodec-2-enoyl-ACP + H2O  (cytosol)
   Genes: MXAN_6393 and MXAN_4725 and MXAN_6397
   MetaNetX MNXR134895

91. 11-methyl-trans-dodec-2-enoyl-ACP:NAD+ oxidoreductase (A-specific) (rxn05442_c), EC 1.3.1.0
   11-methyl-trans-dodec-2-enoyl-ACP + H+ + NADH => 11-methyl-dodecanoyl-ACP + NAD  (cytosol)
   Genes: MXAN_6034
   MetaNetX MNXR134939

92. 15-methyl-3-oxo-hexa-decanoyl-ACP:NADP+ oxidoreductase (rxn05405_c), EC 1.1.1.0
   15-methyl-3-oxo-hexa-decanoyl-ACP + H+ + NADPH <=> 15-methyl-3-hydroxy-hexa-decanoyl-ACP + NADP  (cytosol)
   Genes: MXAN_4770
   MetaNetX MNXR134902

93. 15-methyl-3-hydroxy-hexa-decanoyl-ACP hydro-lyase (rxn05406_c), EC 4.2.1.0
   15-methyl-3-hydroxy-hexa-decanoyl-ACP <=> 15-methyl-trans-hexa-dec-2-enoyl-ACP + H2O  (cytosol)
   Genes: MXAN_6393 and MXAN_4725 and MXAN_6397
   MetaNetX MNXR134903

94. isoheptadecanoyl-Diacylglycerol kinase (rxn10253_c), EC 2.7.1.107
   1,2-Diisoheptadecanoyl-sn-glycerol + ATP <=> 1,2-diisoheptadecanoyl-sn-glycerol 3-phosphate + ADP  (cytosol)
   Genes: MXAN_2813
   MetaNetX MNXR136249

95. isoheptadecanoyl-phosphatidate cytidylyltransferase (rxn10220_c), EC 2.7.7.41
   1,2-diisoheptadecanoyl-sn-glycerol 3-phosphate + CTP => CDP-1,2-diisoheptadecanoylglycerol + PPi  (cytosol)
   Genes: MXAN_2556
   MetaNetX MNXR136216

96. isoheptadecanoyl-CDPdiacylglycerol-serine O-phosphatidyltransferase (rxn10226_c), EC 2.7.8.8
   CDP-1,2-diisoheptadecanoylglycerol + L-Serine <=> Diisoheptadecanoylphosphatidylserine + CMP + 2 H+  (cytosol)
   Genes: MXAN_1437 and MXAN_2907
   MetaNetX MNXR136222

97. isoheptadecanoyl-phosphatidylserine decarboxylase (rxn10232_c), EC 4.1.1.65
   Diisoheptadecanoylphosphatidylserine + 2 H+ => Diisoheptadecanoylphosphatidylethanolamine + CO2  (cytosol)
   Genes: MXAN_3724
   MetaNetX MNXR136228

98. isoheptadecanoyl-CDPdiacylglycerol:sn-glycerol-3-phosphate 3-phosphatidyltransferase (rxn10259_c), EC 2.7.8.5
   CDP-1,2-diisoheptadecanoylglycerol + Glycerol-3-phosphate <=> Diisoheptadecanoylphosphatidylglycerophosphate + CMP  (cytosol)
   Genes: MXAN_4626
   MetaNetX MNXR136255

99. anteisoheptadecanoyl-phosphatidate cytidylyltransferase (rxn10221_c), EC 2.7.7.41
   1,2-dianteisoheptadecanoyl-sn-glycerol 3-phosphate + CTP => CDP-1,2-dianteisoheptadecanoylglycerol + PPi  (cytosol)
   Genes: MXAN_2556
   MetaNetX MNXR136217

100. anteisoheptadecanoyl-CDPdiacylglycerol-serine O-phosphatidyltransferase (rxn10227_c), EC 2.7.8.8
   CDP-1,2-dianteisoheptadecanoylglycerol + L-Serine <=> Dianteisoheptadecanoylphosphatidylserine + CMP + 2 H+  (cytosol)
   Genes: MXAN_1437 and MXAN_2907
   MetaNetX MNXR136223

101. anteisoheptadecanoyl-phosphatidylserine decarboxylase (rxn10233_c), EC 4.1.1.65
   Dianteisoheptadecanoylphosphatidylserine + 2 H+ => Dianteisoheptadecanoylphosphatidylethanolamine + CO2  (cytosol)
   Genes: MXAN_3724
   MetaNetX MNXR136229

102. anteisoheptadecanoyl-CDPdiacylglycerol:sn-glycerol-3-phosphate 3-phosphatidyltransferase (rxn10260_c), EC 2.7.8.5
   CDP-1,2-dianteisoheptadecanoylglycerol + Glycerol-3-phosphate <=> Dianteisoheptadecanoylphosphatidylglycerophosphate + CMP  (cytosol)
   Genes: MXAN_4626
   MetaNetX MNXR136256

103. 3-Oxooctodecanoyl-ACP:malonyl-[acyl-carrier-protein] C-acyltransferase (decarboxylating) (rxn05460_c), EC 2.3.1.0
   H+ + hexadecanoyl-acp + Malonyl-acyl-carrierprotein- => 3-Oxooctodecanoyl-ACP + ACP + CO2  (cytosol)
   Genes: (MXAN_6401 and MXAN_4768 and MXAN_6395 and MXAN_5868 and MXAN_6400 and MXAN_2476 and MXAN_6396) or (MXAN_1814 and MXAN_2097)
   MetaNetX MNXR134955

104. 3-Hydroxyoctodecanoyl-ACP:NADP+ oxidoreductase (rxn05461_c), EC 1.1.1.0
   3-Oxooctodecanoyl-ACP + H+ + NADPH <=> 3-Hydroxyoctodecanoyl-ACP + NADP  (cytosol)
   Genes: MXAN_4770 or MXAN_4770
   MetaNetX MNXR134956

105. trans-Octodec-2-enoyl-ACP hydro-lyase (rxn05462_c), EC 4.2.1.0
   3-Hydroxyoctodecanoyl-ACP <=> H2O + trans-Octodec-2-enoyl-ACP  (cytosol)
   Genes: MXAN_6393 and MXAN_4725 and MXAN_6397
   MetaNetX MNXR134957

106. isopentadecanoyl-lipoteichoic acid synthesis (n=24), linked, N-acetylglucosamine substituted (rxn10313_c), EC 2.7.8.-
   Isopentadecanoyllipoteichoic acid (n=24), linked, unsubstituted + 24 UDP-N-acetylglucosamine <=> Isopentadecanoyllipoteichoic acid (n=24), linked, N-acetyl-D-glucosamine + 24 H+ + 24 UDP  (cytosol)
   Genes: MXAN_2319 or MXAN_1043
   MetaNetX MNXR136309

107. isohexadecanoyl-glycerol-3-phosphate O-acyltransferase (rxn10210_c), EC 2.3.1.15
   fa6coa + Glycerol-3-phosphate <=> 1-isohexadecanoyl-sn-glycerol 3-phosphate + CoA  (cytosol)
   Genes: MXAN_3288
   MetaNetX MNXR136207

108. anteisopentadecanoyl-Diacylglycerol kinase (rxn10257_c), EC 2.7.1.107
   1,2-Dianteisopentadecanoyl-sn-glycerol + ATP <=> 1,2-dianteisopentadecanoyl-sn-glycerol 3-phosphate + ADP  (cytosol)
   Genes: MXAN_2813
   MetaNetX MNXR136253

109. anteisopentadecanoyl-phosphatidate cytidylyltransferase (rxn10224_c), EC 2.7.7.41
   1,2-dianteisopentadecanoyl-sn-glycerol 3-phosphate + CTP => CDP-1,2-dianteisopentadecanoylglycerol + PPi  (cytosol)
   Genes: MXAN_2556
   MetaNetX MNXR136220

110. anteisopentadecanoyl-CDPdiacylglycerol-serine O-phosphatidyltransferase (rxn10230_c), EC 2.7.8.8
   CDP-1,2-dianteisopentadecanoylglycerol + L-Serine <=> Dianteisopentadecanoylphosphatidylserine + CMP + 2 H+  (cytosol)
   Genes: MXAN_1437 and MXAN_2907
   MetaNetX MNXR136226

111. anteisopentadecanoyl-phosphatidylserine decarboxylase (rxn10236_c), EC 4.1.1.65
   Dianteisopentadecanoylphosphatidylserine + 2 H+ => Dianteisopentadecanoylphosphatidylethanolamine + CO2  (cytosol)
   Genes: MXAN_3724
   MetaNetX MNXR136232

112. anteisopentadecanoyl-CDPdiacylglycerol:sn-glycerol-3-phosphate 3-phosphatidyltransferase (rxn10263_c), EC 2.7.8.5
   CDP-1,2-dianteisopentadecanoylglycerol + Glycerol-3-phosphate <=> Dianteisopentadecanoylphosphatidylglycerophosphate + CMP  (cytosol)
   Genes: MXAN_4626
   MetaNetX MNXR136259

113. 9-methyl-3-oxo-decanoyl-ACP:NADP+ oxidoreductase (rxn05393_c), EC 1.1.1.0
   9-methyl-3-oxo-decanoyl-ACP + H+ + NADPH <=> 9-methyl-3-hydroxy-decanoyl-ACP + NADP  (cytosol)
   Genes: MXAN_4770
   MetaNetX MNXR134890

114. DNA synthesis (OF_DNA)
   0.516638 dATP + 0.516638 dCTP + 0.516638 dGTP + 0.516638 TTP => Biomass + DNA + 2.06655 PPi  (cytosol)
   Genes: MXAN_1071 and MXAN_3841 and MXAN_0236 and MXAN_3840 and MXAN_0001 and MXAN_2801 and MXAN_1434 and MXAN_3550 and MXAN_7354 and MXAN_1876 and MXAN_5971 and MXAN_6922 and MXAN_4873 and MXAN_2800 and MXAN_5203 and MXAN_4901 and MXAN_3002 and MXAN_0264 and MXAN_1933 and MXAN_1620 and MXAN_5580 and MXAN_3982 and MXAN_5844 and MXAN_1428 and MXAN_4591 and MXAN_0766 and MXAN_1420
   MetaNetX MNXR142134

115. FACOAL140(ISO) (rxn05247_c), EC 6.2.1.3
   ATP + CoA + fa1 + H+ => AMP + fa1coa + PPi  (cytosol)
   Genes: MXAN_6374 and MXAN_3518 and MXAN_2536 and MXAN_1573 and MXAN_0225 and MXAN_7148 and MXAN_1528 and MXAN_0216 and MXAN_2959
   MetaNetX MNXR134815

116. isotetradecanoyl-glycerol-3-phosphate O-acyltransferase (rxn10207_c), EC 2.3.1.15
   fa1coa + Glycerol-3-phosphate => 1-isotetradecanoyl-sn-glycerol 3-phosphate + CoA  (cytosol)
   Genes: MXAN_3288
   MetaNetX MNXR136204

117. isotetradecanoyl-lipoteichoic acid synthesis (n=24), linked, glucose substituted (rxn10303_c), EC 2.4.1.52
   Isotetradecanoyllipoteichoic acid (n=24), linked, unsubstituted + 24 UDP-glucose <=> Isotetradecanoyllipoteichoic acid (n=24), linked, glucose substituted + 24 H+ + 24 UDP  (cytosol)
   Genes: MXAN_1030
   MetaNetX MNXR136299

118. beta-glucosidase (methyl-alpha-D-glucoside) (rxn09978_c), EC 3.2.1.21
   H2O + alpha-Methyl-D-glucoside <=> D-Glucose + Methanol  (cytosol)
   Genes: MXAN_6555
   MetaNetX MNXR96247

119. beta-glucosidase (rxn09979_c), EC 3.2.1.21
   H2O + beta-Methylglucoside <=> D-Glucose + Methanol  (cytosol)
   Genes: MXAN_6555
   MetaNetX MNXR96248

120. 9-methyl-trans-dec-2-enoyl-ACP:NAD+ oxidoreductase (A-specific) (rxn05441_c), EC 1.3.1.0
   9-methyl-trans-dec-2-enoyl-ACP + H+ + NADH => 9-methyl-decanoyl-ACP + NAD  (cytosol)
   Genes: MXAN_6034
   MetaNetX MNXR134938

121. L-phenylalanine,tetrahydrobiopterin:oxygen oxidoreductase(4-hydroxylating) [c] (rxn04989_c), EC 1.14.16.1
   O2 + L-Phenylalanine + Tetrahydrobiopterin => 4a-Hydroxytetrahydrobiopterin + L-Tyrosine  (cytosol)
   Genes: MXAN_5127
   Rhea 20276; KEGG R07211; MetaNetX MNXR139508

122. 4a-hydroxytetrahydrobiopterin hydro-lyase (rxn03236_c), EC 4.2.1.96
   4a-Hydroxytetrahydrobiopterin <=> Dihydrobiopterin + H2O  (cytosol)
   Genes: MXAN_6773
   Rhea 11923; KEGG R04734; MetaNetX MNXR122085

123. 4-methyl-trans-pent-2-enoyl-ACP:NAD+ oxidoreductase (A-specific) (rxn05445_c), EC 1.3.1.0
   4-methyl-trans-pent-2-enoyl-ACP + H+ + NADH => 4-methyl-pentanoyl-ACP + NAD  (cytosol)
   Genes: MXAN_6034
   MetaNetX MNXR134942

124. 12-methyl-trans-tridec-2-enoyl-ACP:NAD+ oxidoreductase (A-specific) (rxn05449_c), EC 1.3.1.0
   12-methyl-trans-tridec-2-enoyl-ACP + H+ + NADH => 12-methyl-tridecanoyl-ACP + NAD  (cytosol)
   Genes: MXAN_6034
   MetaNetX MNXR134946

125. peptide-methionine:thioredoxin-disulfide S-oxidoreductase (rxn07438_c), EC 1.8.4.12
   Peptide-L-methionine + H2O + trdox <=> Peptide-L-methionine (R)-S-oxide + trdrd  (cytosol)
   Genes: MXAN_6864 and MXAN_2350
   KEGG R07607; MetaNetX MNXR111211

126. glycerol-3-phosphate: acyl-coa acyltransferase (16:0) [c] (rxn10202_c), EC 2.3.1.15
   Glycerol-3-phosphate + Palmitoyl-CoA => 1-hexadecanoyl-sn-glycerol 3-phosphate + CoA  (cytosol)
   Genes: MXAN_3288
   MetaNetX MNXR99858

127. FACOAL170(ISO) (rxn05252_c), EC 6.2.1.3
   ATP + CoA + fa11 + H+ => AMP + fa11coa + PPi  (cytosol)
   Genes: MXAN_6374 and MXAN_3518 and MXAN_2536 and MXAN_1573 and MXAN_0225 and MXAN_7148 and MXAN_1528 and MXAN_0216 and MXAN_2959
   MetaNetX MNXR134820

128. isoheptadecanoyl-glycerol-3-phosphate O-acyltransferase (rxn10205_c), EC 2.3.1.15
   fa11coa + Glycerol-3-phosphate => 1-isoheptadecanoyl-sn-glycerol 3-phosphate + CoA  (cytosol)
   Genes: MXAN_3288
   MetaNetX MNXR136202

129. isohexadecanoyl-lipoteichoic acid synthesis (n=24), linked, glucose substituted (rxn10306_c), EC 2.4.1.52
   Isohexadecanoyllipoteichoic acid (n=24), linked, unsubstituted + 24 UDP-glucose <=> Isohexadecanoyllipoteichoic acid (n=24), linked, glucose substituted + 24 H+ + 24 UDP  (cytosol)
   Genes: MXAN_1030
   MetaNetX MNXR136302

130. stearoyl-lipoteichoic acid synthesis (n=24), linked, N-acetylglucosamine substituted (rxn10309_c), EC 2.7.8.-
   Stearoyllipoteichoic acid (n=24), linked, unsubstituted + 24 UDP-N-acetylglucosamine <=> Stearoyllipoteichoic acid (n=24), linked, N-acetyl-D-glucosamine + 24 H+ + 24 UDP  (cytosol)
   Genes: MXAN_2319 or MXAN_1043
   MetaNetX MNXR136305

131. FACOAL150(ISO) (rxn05249_c), EC 6.2.1.3
   ATP + CoA + fa3 + H+ => AMP + fa3coa + PPi  (cytosol)
   Genes: MXAN_6374 and MXAN_3518 and MXAN_2536 and MXAN_1573 and MXAN_0225 and MXAN_7148 and MXAN_1528 and MXAN_0216 and MXAN_2959
   MetaNetX MNXR134817

132. isopentadecanoyl-glycerol-3-phosphate O-acyltransferase (rxn10208_c), EC 2.3.1.15
   fa3coa + Glycerol-3-phosphate => 1-isopentadecanoyl-sn-glycerol 3-phosphate + CoA  (cytosol)
   Genes: MXAN_3288
   MetaNetX MNXR136205

133. isohexadecanoyl-lipoteichoic acid synthesis (n=24), linked, N-acetylglucosamine substituted (rxn10315_c), EC 2.7.8.-
   Isohexadecanoyllipoteichoic acid (n=24), linked, unsubstituted + 24 UDP-N-acetylglucosamine <=> Isohexadecanoyllipoteichoic acid (n=24), linked, N-acetyl-D-glucosamine + 24 H+ + 24 UDP  (cytosol)
   Genes: MXAN_2319 or MXAN_1043
   MetaNetX MNXR136311

134. 8-methyl-trans-non-2-enoyl-ACP:NAD+ oxidoreductase (A-specific) (rxn05447_c), EC 1.3.1.0
   8-methyl-trans-non-2-enoyl-ACP + H+ + NADH => 8-methyl-nonanoyl-ACP + NAD  (cytosol)
   Genes: MXAN_6034
   MetaNetX MNXR134944

135. 1,4-alpha-glucan-branching enzyme [c] (rxn05740_c)
   Glycogen + Phosphate <=> Glucose-1-phosphate + glycogen(n-1)  (cytosol)
   Genes: MXAN_5831
   MetaNetX MNXR135018

136. mRNA synthesis (OF_RNA)
   0.524496 ATP + 0.400378 CTP + 0.644609 GTP + 0.524496 H+ + 0.432409 UTP => Biomass + mRNA + 2.00189 PPi  (cytosol)
   Genes: MXAN_3499 and MXAN_3326 and MXAN_3078 and MXAN_5204 and MXAN_3077 and MXAN_3762 and MXAN_2066 and MXAN_4584 and MXAN_7511
   MetaNetX MNXR134851

137. acyl-CoA dehydrogenase (dodecanoyl-CoA) (rxn10013_c)
   Lauroyl-CoA + NAD <=> H+ + NADH + (2E)-Dodecenoyl-CoA  (cytosol)
   Genes: MXAN_3795 and MXAN_5921 and MXAN_3797
   MetaNetX MNXR95313

138. 8-methyl-3-oxo-decanoyl-ACP:NADP+ oxidoreductase (rxn05368_c), EC 1.1.1.0
   8-methyl-3-oxo-decanoyl-ACP + H+ + NADPH <=> 8-methyl-3-hydroxy-decanoyl-ACP + NADP  (cytosol)
   Genes: MXAN_4770
   MetaNetX MNXR134865

139. 4-methyl-3-oxo-hexanoyl-ACP:NADP+ oxidoreductase (rxn05360_c), EC 1.1.1.0
   4-methyl-3-oxo-hexanoyl-ACP + H+ + NADPH <=> 4-methyl-3-hydroxy-hexanoyl-ACP + NADP  (cytosol)
   Genes: MXAN_4770
   MetaNetX MNXR134857

140. 4-methyl-3-hydroxy-hexanoyl-ACP hydro-lyase (rxn05361_c), EC 4.2.1.0
   4-methyl-3-hydroxy-hexanoyl-ACP <=> 4-methyl-trans-hex-2-enoyl-ACP + H2O  (cytosol)
   Genes: MXAN_6393 and MXAN_4725 and MXAN_6397
   MetaNetX MNXR134858

141. 4-methyl-trans-hex-2-enoyl-ACP:NAD+ oxidoreductase (A-specific) (rxn05433_c), EC 1.3.1.0
   4-methyl-trans-hex-2-enoyl-ACP + H+ + NADH => 4-methyl-hexanoyl-ACP + NAD  (cytosol)
   Genes: MXAN_6034
   MetaNetX MNXR134930

142. stearoyl-lipoteichoic acid synthesis (n=24), linked, glucose substituted (rxn10300_c), EC 2.4.1.52
   Stearoyllipoteichoic acid (n=24), linked, unsubstituted + 24 UDP-glucose <=> Stearoyllipoteichoic acid (n=24), linked, glucose substituted + 24 H+ + 24 UDP  (cytosol)
   Genes: MXAN_1030
   MetaNetX MNXR136296

143. myristoyl-lipoteichoic acid synthesis (n=24), linked, N-acetylglucosamine substituted (rxn10308_c), EC 2.7.8.-
   Myristoyllipoteichoic acid (n=24), linked, unsubstituted + 24 UDP-N-acetylglucosamine <=> Myristoyllipoteichoic acid (n=24), linked, N-acetyl-D-glucosamine + 24 H+ + 24 UDP  (cytosol)
   Genes: MXAN_2319 or MXAN_1043
   MetaNetX MNXR136304

144. protein-dithiol:NADP+ oxidoreductase [c] (rxn06526_c), EC 1.8.1.8
   Protein dithiol + NADP <=> Protein disulfide + H+ + NADPH  (cytosol)
   Genes: MXAN_0289 and MXAN_4999
   Rhea 18756; KEGG R03914; MetaNetX MNXR108523

145. Cystathionine L-homocysteine-lyase (deaminating) (rxn00950_c), EC 4.4.1.8
   Cystathionine + H2O => Homocysteine + NH3 + Pyruvate  (cytosol)
   Genes: MXAN_0969
   Rhea 13966; KEGG R01285; MetaNetX MNXR132627

146. UTP:pyruvate 2-O-phosphotransferase [c] (rxn00460_c), EC 2.7.1.40
   Pyruvate + UTP => H+ + Phosphoenolpyruvate + UDP  (cytosol)
   Genes: MXAN_3514 and MXAN_6299
   Rhea 56951; KEGG R00659; MetaNetX MNXR103372

147. CTP:pyruvate 2-O-phosphotransferase [c] (rxn00411_c), EC 2.7.1.40
   CTP + Pyruvate => CDP + H+ + Phosphoenolpyruvate  (cytosol)
   Genes: MXAN_3514 and MXAN_6299
   Rhea 56955; KEGG R00572; MetaNetX MNXR103373

148. isotetradecanoyl-Diacylglycerol kinase (rxn10255_c), EC 2.7.1.107
   1,2-Diisotetradecanoyl-sn-glycerol + ATP <=> 1,2-diisotetradecanoyl-sn-glycerol 3-phosphate + ADP  (cytosol)
   Genes: MXAN_2813
   MetaNetX MNXR136251

149. isotetradecanoyl-phosphatidate cytidylyltransferase (rxn10222_c), EC 2.7.7.41
   1,2-diisotetradecanoyl-sn-glycerol 3-phosphate + CTP => CDP-1,2-diisotetradecanoylglycerol + PPi  (cytosol)
   Genes: MXAN_2556
   MetaNetX MNXR136218

150. isotetradecanoyl-CDPdiacylglycerol-serine O-phosphatidyltransferase (rxn10228_c), EC 2.7.8.8
   CDP-1,2-diisotetradecanoylglycerol + L-Serine <=> Diisotetradecanoylphosphatidylserine + CMP + 2 H+  (cytosol)
   Genes: MXAN_1437 and MXAN_2907
   MetaNetX MNXR136224

151. isotetradecanoyl-phosphatidylserine decarboxylase (rxn10234_c), EC 4.1.1.65
   Diisotetradecanoylphosphatidylserine + 2 H+ => Diisotetradecanoylphosphatidylethanolamine + CO2  (cytosol)
   Genes: MXAN_3724
   MetaNetX MNXR136230

152. isotetradecanoyl-CDPdiacylglycerol:sn-glycerol-3-phosphate 3-phosphatidyltransferase (rxn10261_c), EC 2.7.8.5
   CDP-1,2-diisotetradecanoylglycerol + Glycerol-3-phosphate <=> Diisotetradecanoylphosphatidylglycerophosphate + CMP  (cytosol)
   Genes: MXAN_4626
   MetaNetX MNXR136257

153. 10-methyl-3-oxo-dodecanoyl-ACP:NADP+ oxidoreductase (rxn05372_c), EC 1.1.1.0
   10-methyl-3-oxo-dodecanoyl-ACP + H+ + NADPH <=> 10-methyl-3-hydroxy-dodecanoyl-ACP + NADP  (cytosol)
   Genes: MXAN_4770
   MetaNetX MNXR134869

154. 10-methyl-3-hydroxy-dodecanoyl-ACP hydro-lyase (rxn05373_c), EC 4.2.1.0
   10-methyl-3-hydroxy-dodecanoyl-ACP <=> 10-methyl-trans-dodec-2-enoyl-ACP + H2O  (cytosol)
   Genes: MXAN_6393 and MXAN_4725 and MXAN_6397
   MetaNetX MNXR134870

155. 10-methyl-trans-dodec-2-enoyl-ACP:NAD+ oxidoreductase (A-specific) (rxn05436_c), EC 1.3.1.0
   10-methyl-trans-dodec-2-enoyl-ACP + H+ + NADH => 10-methyl-dodecanoyl-ACP + NAD  (cytosol)
   Genes: MXAN_6034
   MetaNetX MNXR134933

156. isotetradecanoyl-lipoteichoic acid synthesis (n=24), linked, N-acetylglucosamine substituted (rxn10312_c), EC 2.7.8.-
   Isotetradecanoyllipoteichoic acid (n=24), linked, unsubstituted + 24 UDP-N-acetylglucosamine <=> Isotetradecanoyllipoteichoic acid (n=24), linked, N-acetyl-D-glucosamine + 24 H+ + 24 UDP  (cytosol)
   Genes: MXAN_2319 or MXAN_1043
   MetaNetX MNXR136308

157. 4-(phosphonooxy)threonine:NAD oxidoreductase (rxn11663_c), EC 1.1.1.262
   NAD + 4-(Phosphonooxy)-threonine => 3-Amino-2-oxopropyl phosphate + CO2 + NADH  (cytosol)
   Genes: MXAN_0467
   Rhea 32278; KEGG R05837; MetaNetX MNXR109874

158. Ferredoxin:NADP+ oxidoreductase (rxn14159_c), EC 1.18.1.2
   2 Reducedferredoxin + H+ + NADP <=> 2 Oxidizedferredoxin + NADPH  (cytosol)
   Genes: MXAN_5449
   Rhea 20128; KEGG R01195; MetaNetX MNXR99609

159. proline oxidase (rxn13741_c), EC 1.5.1.2
   L-Proline + Ubiquinone-8 => 1-Pyrroline-5-carboxylate + H+ + Ubiquinol-8  (cytosol)
   Genes: MXAN_7405
   MetaNetX MNXR137689

160. reduced coenzyme F420:NADP+ oxidoreductase (rxn16596_c), EC 1.5.1.40
   Reduced coenzyme F420 + NADP <=> Coenzyme F420 + H+ + NADPH  (cytosol)
   Genes: MXAN_2180 and MXAN_2154
   KEGG R09749; MetaNetX MNXR113158

161. Flavodoxin--NADP(+) reductase [c] (rxn19704_c), EC 1.18.1.2, 1.19.1.1
   Reduced-flavodoxins + H+ + NADP <=> Oxidized-flavodoxins + NADPH  (cytosol)
   Genes: MXAN_7205 and MXAN_5449
   Rhea 50758; MetaNetX MNXR99598

162. 2-Methylpropanoyl-CoA:oxygen 2,3-oxidoreductase (rxn01923_c), EC 1.3.99.2
   O2 + 2 Isobutyryl-CoA + 2 H2O <=> 2 Methacrylyl-CoA  (cytosol)
   Genes: (MXAN_2379 and MXAN_3048 and MAXN_5895 and MAXN_5921) or MXAN_3739

163. 3-hydroxyacyl-CoA dehydrogenase (rxn30548_c), EC 1.1.1.35
   NAD + 3-Hydroxyisobutyrate <=> NADH + H+ + 3-Oxo-2-methylpropanoate  (cytosol)
   Genes: xx

164. cytosine 5-methyltransferase (rxn09888_c), EC 2.1.1.37
   S-Adenosyl-L-methionine + Cytosine <=> S-Adenosyl-homocysteine + H+ + 5-Methylcytosine  (cytosol)
   Genes: xx